Metabolic pathways - Staphylococcus aureus RF122 (part 6 of 6)
KEGG pathway sab01100
Organism: Staphylococcus aureus RF122 (Prokaryotes > Bacteria > Bacilli > Staphylococcus)
The steps and any description are KEGG's general ones. This genome's genes are matched to them by orthology.

## Further reactions
4-Aminobutyraldehyde <=> 4-Aminobutanoate. 4-Aminobutyraldehyde + NAD+ + H2O <=> 4-Aminobutanoate + NADH + H+ (R02549, EC 1.2.1.3). Catalysed by aldehyde dehydrogenase (NAD+): aldA, SAB2006c.
3,4-Dihydroxymandelaldehyde <=> 3,4-Dihydroxyphenylethyleneglycol. 3,4-Dihydroxyphenylethyleneglycol + NAD+ <=> 3,4-Dihydroxymandelaldehyde + NADH + H+ (R04880, EC 1.1.1.1). Catalysed by acetaldehyde dehydrogenase / alcohol dehydrogenase: SAB0089; alcohol dehydrogenase, propanol-preferring: adhA.
L-Glutamate 5-semialdehyde <=> L-Glutamate. L-Glutamate 5-semialdehyde + NAD+ + H2O <=> L-Glutamate + NADH + H+ (R00245, EC 1.2.1.88). Catalysed by 1-pyrroline-5-carboxylate dehydrogenase: SAB2428c.
3'-Phosphoadenylyl sulfate <=> Adenylyl sulfate. 3'-Phosphoadenylyl sulfate + H2O <=> Adenylyl sulfate + Orthophosphate (R00508, EC 3.1.3.7). Catalysed by bifunctional oligoribonuclease and PAP phosphatase NrnA: SAB1562c.
Galactitol <=> Galactitol 1-phosphate. Galactitol + Protein N(pi)-phospho-L-histidine <=> Galactitol 1-phosphate + Protein histidine (R05570, EC 2.7.1.200). Catalysed by galactitol PTS system EIIA component: SAB0184; galactitol PTS system EIIB component: SAB0185; galactitol PTS system EIIC component: SAB0186.
Lactose <=> Lactose 6'-phosphate. Protein N(pi)-phospho-L-histidine + Lactose <=> Protein histidine + Lactose 6'-phosphate (R04393, EC 2.7.1.207). Catalysed by lactose PTS system EIIA component: lacF (SAB2072c); lactose PTS system EIICB component: lacE (SAB2071c).
Lactose 6'-phosphate <=> D-Galactose 6-phosphate. Lactose 6'-phosphate + H2O <=> beta-D-Glucose + D-Galactose 6-phosphate (R03256, EC 3.2.1.85). Catalysed by 6-phospho-beta-galactosidase: lacG (SAB2070c).
D-Galactose 6-phosphate <=> D-Tagatose 6-phosphate (R03240, EC 5.3.1.26). Catalysed by galactose-6-phosphate isomerase: lacB (SAB2075c), lacA (SAB2076c).
Raffinose <=> Melibiose. Raffinose + H2O <=> Melibiose + D-Fructose (R02410, EC 3.2.1.26). Catalysed by beta-fructofuranosidase: scrB.
Stachyose <=> D-Gal alpha 1->6D-Gal alpha 1->6D-Glucose. Stachyose + H2O <=> D-Gal alpha 1->6D-Gal alpha 1->6D-Glucose + D-Fructose (R03635, EC 3.2.1.26). Catalysed by beta-fructofuranosidase: scrB.
sn-Glycerol 3-phosphate <=> Glycerone phosphate. sn-Glycerol 3-phosphate + NAD+ <=> Glycerone phosphate + NADH + H+ (R00842, EC 1.1.1.94). Catalysed by glycerol-3-phosphate dehydrogenase (NAD(P)+): gpsA (SAB1336c).
sn-Glycerol 3-phosphate <=> Glycerone phosphate. sn-Glycerol 3-phosphate + NADP+ <=> Glycerone phosphate + NADPH + H+ (R00844, EC 1.1.1.94). Catalysed by glycerol-3-phosphate dehydrogenase (NAD(P)+): gpsA.
sn-Glycerol 3-phosphate <=> Glycerol. ATP + Glycerol <=> ADP + sn-Glycerol 3-phosphate (R00847, EC 2.7.1.30). Catalysed by glycerol kinase: glpK (SAB1161).
sn-Glycerol 3-phosphate <=> Glycerone phosphate. sn-Glycerol 3-phosphate + FAD <=> Glycerone phosphate + FADH2 (R00848, EC 1.1.5.3). Catalysed by glycerol-3-phosphate dehydrogenase: glpD (SAB1162).
sn-Glycerol 3-phosphate <=> 1-Acyl-sn-glycerol 3-phosphate. Acyl phosphate + sn-Glycerol 3-phosphate <=> 1-Acyl-sn-glycerol 3-phosphate + Orthophosphate (R12241, EC 2.3.1.275). Catalysed by acyl phosphate:glycerol-3-phosphate acyltransferase: SAB1210c.
1,2-Diacyl-sn-glycerol <=> Phosphatidate. ATP + 1,2-Diacyl-sn-glycerol <=> ADP + Phosphatidate (R02240, EC 2.7.1.107). Catalysed by diacylglycerol kinase (ATP): SAB1830c.
1,2-Diacyl-sn-glycerol <=> 3-D-Glucosyl-1,2-diacylglycerol. UDP-glucose + 1,2-Diacyl-sn-glycerol <=> UDP + 3-D-Glucosyl-1,2-diacylglycerol (R02689, EC 2.4.1.315). Catalysed by processive 1,2-diacylglycerol beta-glucosyltransferase: SAB0883c.
3-D-Glucosyl-1,2-diacylglycerol <=> Diglucosyldiacylglycerol. 3-D-Glucosyl-1,2-diacylglycerol + UDP-glucose <=> Diglucosyldiacylglycerol + UDP (R04377, EC 2.4.1.315). Catalysed by processive 1,2-diacylglycerol beta-glucosyltransferase: SAB0883c.
Diglucosyldiacylglycerol <=> Glycerophosphoglycoglycerolipid. Phosphatidylglycerol + Diglucosyldiacylglycerol <=> 1,2-Diacyl-sn-glycerol + Glycerophosphoglycoglycerolipid (R05081, EC 2.7.8.20). Catalysed by lipoteichoic acid synthase: SAB0668.
alpha-Kojibiosyldiacylglycerol <=> Glycerophosphoglycoglycerolipid. Phosphatidylglycerol + alpha-Kojibiosyldiacylglycerol <=> 1,2-Diacyl-sn-glycerol + Glycerophosphoglycoglycerolipid (R10849, EC 2.7.8.20). Catalysed by lipoteichoic acid synthase: SAB0668.
N-Acetyl-D-glucosamine 6-phosphate <=> D-Glucosamine 6-phosphate. N-Acetyl-D-glucosamine 6-phosphate + H2O <=> D-Glucosamine 6-phosphate + Acetate (R02059, EC 3.5.1.25). Catalysed by N-acetylglucosamine-6-phosphate deacetylase: SAB0650.
N-Acetyl-D-glucosamine 6-phosphate <=> N-Acetyl-D-mannosamine 6-phosphate (R02087, EC 5.1.3.9). Catalysed by N-acylglucosamine-6-phosphate 2-epimerase: SAB0255.
N-Acetyl-D-glucosamine 6-phosphate <=> N-Acetylmuramic acid 6-phosphate. (R)-Lactate + N-Acetyl-D-glucosamine 6-phosphate <=> N-Acetylmuramic acid 6-phosphate + H2O (R08555, EC 4.2.1.126). Catalysed by N-acetylmuramic acid 6-phosphate etherase: SAB0131.
CDP-diacylglycerol <=> Phosphatidylglycerophosphate. CDP-diacylglycerol + sn-Glycerol 3-phosphate <=> CMP + Phosphatidylglycerophosphate (R01801, EC 2.7.8.5). Catalysed by CDP-diacylglycerol---glycerol-3-phosphate 3-phosphatidyltransferase: pgsA (SAB1145).
Phosphatidylglycerophosphate <=> Phosphatidylglycerol. Phosphatidylglycerophosphate + H2O <=> Phosphatidylglycerol + Orthophosphate (R02029, EC 3.1.3.27). Catalysed by phosphatidylglycerophosphatase: SAB1470c.
Cardiolipin <=> Phosphatidylglycerol. 2 Phosphatidylglycerol <=> Cardiolipin + Glycerol (R07390, EC 2.7.8.-). Catalysed by cardiolipin synthase A/B: SAB1180, SAB1972.
D-Glucose 6-phosphate <=> D-Glucose. ATP + D-Glucose <=> ADP + D-Glucose 6-phosphate (R00299, EC 2.7.1.2). Catalysed by glucokinase: glkA.
D-Glucose 6-phosphate <=> D-Fructose 6-phosphate (R00771, EC 5.3.1.9). Catalysed by glucose-6-phosphate isomerase: SAB0830.
D-Ornithine <=> 5-Amino-2-oxopentanoic acid. D-Ornithine + 2-Oxo acid <=> 5-Amino-2-oxopentanoic acid + D-Amino acid (R02459, EC 2.6.1.21). Catalysed by D-alanine transaminase: dat.
Glutathione <=> Cys-Gly. Glutathione + H2O <=> Cys-Gly + L-Glutamate (R00494, EC 3.4.19.13). Catalysed by gamma-glutamyltranspeptidase / glutathione hydrolase: SAB0148.
Cys-Gly <=> Glycine + L-Cysteine. Cys-Gly + H2O <=> L-Cysteine + Glycine (R00899, EC 3.4.11.1). Catalysed by leucyl aminopeptidase: SAB0808.
Glutathione <=> (5-L-Glutamyl)-L-amino acid. Glutathione + L-Amino acid <=> Cys-Gly + (5-L-Glutamyl)-L-amino acid (R01262, EC 2.3.2.2). Catalysed by gamma-glutamyltranspeptidase / glutathione hydrolase: SAB0148.
R-S-Glutathione <=> R-S-Cysteinylglycine. R-S-Glutathione + H2O <=> R-S-Cysteinylglycine + L-Glutamate (R03916, EC 2.3.2.2). Catalysed by gamma-glutamyltranspeptidase / glutathione hydrolase: SAB0148.
R-S-Cysteinylglycine <=> S-Substituted L-cysteine. R-S-Cysteinylglycine + H2O <=> S-Substituted L-cysteine + Glycine (R04951, EC 3.4.11.1). Catalysed by leucyl aminopeptidase: SAB0808.
Glutathione disulfide <=> Glutathione. Hydrogen peroxide + 2 Glutathione <=> Glutathione disulfide + 2 H2O (R00274, EC 1.11.1.9). Catalysed by glutathione peroxidase: SAB1168c, SAB2495c.
L-Asparagine <=> L-Aspartate. L-Asparagine + H2O <=> L-Aspartate + Ammonia (R00485, EC 3.5.1.1). Catalysed by L-asparaginase: SAB1341.
ITP <=> IMP. ITP + H2O <=> IMP + Diphosphate (R00720, EC 3.6.1.66). Catalysed by XTP/dITP diphosphohydrolase: SAB1015.
ITP <=> IDP. ATP + IDP <=> ADP + ITP (R00722, EC 2.7.4.6). Catalysed by nucleoside-diphosphate kinase: SAB1331c.
Ethanol <=> Acetaldehyde. Ethanol + NAD+ <=> Acetaldehyde + NADH + H+ (R00754, EC 1.1.1.1). Catalysed by acetaldehyde dehydrogenase / alcohol dehydrogenase: SAB0089; alcohol dehydrogenase, propanol-preferring: adhA.
D-Sorbitol <=> D-Fructose. D-Sorbitol + NAD+ <=> D-Fructose + NADH + H+ (R00875, EC 1.1.1.14). Catalysed by L-iditol 2-dehydrogenase: SAB0187, SAB0189.
D-Ribose <=> D-Ribose 5-phosphate. ATP + D-Ribose <=> ADP + D-Ribose 5-phosphate (R01051, EC 2.7.1.15). Catalysed by ribokinase: SAB0208c.
ADP-ribose <=> D-Ribose 5-phosphate. ADP-ribose + H2O <=> AMP + D-Ribose 5-phosphate (R01054, EC 3.6.1.13, 3.6.1.-). Catalysed by ADP-ribose diphosphatase: SAB1360c.
Butanal <=> Butanoyl-CoA. Butanal + CoA + NAD+ <=> Butanoyl-CoA + NADH + H+ (R01172, EC 1.2.1.10). Catalysed by acetaldehyde dehydrogenase / alcohol dehydrogenase: SAB0089.
2-Oxosuccinamate <=> Oxaloacetate. 2-Oxosuccinamate + H2O <=> Oxaloacetate + Ammonia (R00348, EC 3.5.1.3). Catalysed by omega-amidase: SAB1919.
Acyl-[acyl-carrier protein] <=> trans-2,3-Dehydroacyl-[acyl-carrier protein]. Acyl-[acyl-carrier protein] + NADP+ <=> trans-2,3-Dehydroacyl-[acyl-carrier protein] + NADPH + H+ (R01404, EC 1.3.1.10). Catalysed by enoyl-[acyl-carrier protein] reductase I: fabI.
Deoxycytidine <=> dCMP. ATP + Deoxycytidine <=> ADP + dCMP (R01666, EC 2.7.1.74). Catalysed by deoxyadenosine/deoxycytidine kinase: SAB0507c.
(R)-S-Lactoylglutathione <=> (R)-Lactate. (R)-S-Lactoylglutathione + H2O <=> Glutathione + (R)-Lactate (R01736, EC 3.1.2.6). Catalysed by hydroxyacylglutathione hydrolase: SAB0031, SAB1417c.
O-Acetyl-L-homoserine <=> L-Homoserine. Acetyl-CoA + L-Homoserine <=> CoA + O-Acetyl-L-homoserine (R01776, EC 2.3.1.31). Catalysed by homoserine O-acetyltransferase/O-succinyltransferase: SAB0012.
O-Acetyl-L-homoserine <=> L-Homocysteine. O-Acetyl-L-homoserine + Thiosulfate + Thioredoxin + H+ <=> L-Homocysteine + Sulfite + Thioredoxin disulfide + Acetate (R02026). Catalysed by cystathionine gamma-synthase: SAB0309c.
Imidazole-4-acetaldehyde <=> Imidazole-4-acetate. Imidazole-4-acetaldehyde + NAD+ + H2O <=> Imidazole-4-acetate + NADH + H+ (R04065, EC 1.2.1.3). Catalysed by aldehyde dehydrogenase (NAD+): aldA, SAB2006c.
D-Mannitol 1-phosphate <=> D-Fructose 6-phosphate. D-Mannitol 1-phosphate + NAD+ <=> D-Fructose 6-phosphate + NADH + H+ (R00758, EC 1.1.1.17). Catalysed by mannitol-1-phosphate 5-dehydrogenase: mtlD (SAB2039).
Nicotinamide-beta-riboside <=> Nicotinamide. Nicotinamide-beta-riboside + Orthophosphate <=> Nicotinamide + alpha-D-Ribose 1-phosphate (R02294, EC 2.4.2.1). Catalysed by purine-nucleoside phosphorylase: deoD1, deoD2.
Nicotinamide D-ribonucleotide <=> NAD+. ATP + Nicotinamide D-ribonucleotide <=> Diphosphate + NAD+ (R00137, EC 2.7.7.18). Catalysed by nicotinate-nucleotide adenylyltransferase: SAB1466c.
Deoxycytidine <=> Deoxyuridine. Deoxycytidine + H2O <=> Deoxyuridine + Ammonia (R02485, EC 3.5.4.5). Catalysed by cytidine deaminase: cdd.
Deoxyuridine <=> dUMP. ATP + Deoxyuridine <=> ADP + dUMP (R02099, EC 2.7.1.21). Catalysed by thymidine kinase: SAB2003c.
Deoxyuridine <=> Uracil. Deoxyuridine + Orthophosphate <=> Uracil + 2-Deoxy-D-ribose 1-phosphate (R02484, EC 2.4.2.2, 2.4.2.1). Catalysed by pyrimidine-nucleoside phosphorylase: pyn; purine-nucleoside phosphorylase: deoD1, deoD2.
Mannitol <=> D-Mannitol 1-phosphate. Protein N(pi)-phospho-L-histidine + Mannitol <=> Protein histidine + D-Mannitol 1-phosphate (R02704, EC 2.7.1.197). Catalysed by mannitol PTS system EIIA component: mtlF (SAB2038); mannitol PTS system EIICBA or EIICB component: mtlA (SAB2036).
beta-D-Fructose 6-phosphate <=> alpha-D-Glucose 6-phosphate. alpha-D-Glucose 6-phosphate <=> beta-D-Fructose 6-phosphate (R02740, EC 5.3.1.9). Catalysed by glucose-6-phosphate isomerase: SAB0830.
2-Deoxy-D-ribose 1-phosphate <=> 2-Deoxy-D-ribose 5-phosphate (R02749, EC 5.4.2.7). Catalysed by phosphopentomutase: drm.
2-Deoxy-D-ribose 5-phosphate <=> D-Glyceraldehyde 3-phosphate. 2-Deoxy-D-ribose 5-phosphate <=> D-Glyceraldehyde 3-phosphate + Acetaldehyde (R01066, EC 4.1.2.4). Catalysed by deoxyribose-phosphate aldolase: deoC1 (SAB0077), deoC2 (SAB2021c).
2-Deoxy-D-ribose 5-phosphate <=> Deoxyribose. 2-Deoxy-D-ribose 5-phosphate + ADP <=> Deoxyribose + ATP (R02750, EC 2.7.1.15). Catalysed by ribokinase: SAB0208c.
3-Oxoacyl-[acyl-carrier protein] <=> (3R)-3-Hydroxyacyl-[acyl-carrier protein]. (3R)-3-Hydroxyacyl-[acyl-carrier protein] + NADP+ <=> 3-Oxoacyl-[acyl-carrier protein] + NADPH + H+ (R02767, EC 1.1.1.100). Catalysed by 3-oxoacyl-[acyl-carrier protein] reductase: fabG.
(3R)-3-Hydroxyacyl-[acyl-carrier protein] <=> trans-2,3-Dehydroacyl-[acyl-carrier protein]. (3R)-3-Hydroxyacyl-[acyl-carrier protein] <=> trans-2,3-Dehydroacyl-[acyl-carrier protein] + H2O (R10208, EC 4.2.1.59). Catalysed by 3-hydroxyacyl-[acyl-carrier-protein] dehydratase: fabZ.
UDP-N-acetylmuramoyl-L-alanine <=> UDP-N-acetylmuramoyl-L-alanyl-D-glutamate. ATP + UDP-N-acetylmuramoyl-L-alanine + D-Glutamate <=> ADP + Orthophosphate + UDP-N-acetylmuramoyl-L-alanyl-D-glutamate (R02783, EC 6.3.2.9). Catalysed by UDP-N-acetylmuramoylalanine--D-glutamate ligase: murD (SAB1047).
UDP-N-acetylmuramoyl-L-alanyl-D-glutamate <=> UDP-N-acetylmuramoyl-L-alanyl-gamma-D-glutamyl-L-lysine. ATP + UDP-N-acetylmuramoyl-L-alanyl-D-glutamate + L-Lysine <=> ADP + Orthophosphate + UDP-N-acetylmuramoyl-L-alanyl-gamma-D-glutamyl-L-lysine (R02786, EC 6.3.2.7). Catalysed by UDP-N-acetylmuramoyl-L-alanyl-D-glutamate-L-lysine ligase: murE (SAB0884).
UDP-N-acetylmuramoyl-L-alanyl-gamma-D-glutamyl-L-lysine <=> UDPMurNAc(oyl-L-Ala-D-gamma-Glu-L-Lys-D-Ala-D-Ala). ATP + UDP-N-acetylmuramoyl-L-alanyl-gamma-D-glutamyl-L-lysine + D-Alanyl-D-alanine <=> ADP + Orthophosphate + UDPMurNAc(oyl-L-Ala-D-gamma-Glu-L-Lys-D-Ala-D-Ala) (R04573, EC 6.3.2.10). Catalysed by UDP-N-acetylmuramoyl-tripeptide--D-alanyl-D-alanine ligase: SAB1966c.
UDPMurNAc(oyl-L-Ala-D-gamma-Glu-L-Lys-D-Ala-D-Ala) <=> MurAc(oyl-L-Ala-D-gamma-Glu-L-Lys-D-Ala-D-Ala)-diphospho-undecaprenol. UDPMurNAc(oyl-L-Ala-D-gamma-Glu-L-Lys-D-Ala-D-Ala) + di-trans,poly-cis-Undecaprenyl phosphate <=> UMP + MurAc(oyl-L-Ala-D-gamma-Glu-L-Lys-D-Ala-D-Ala)-diphospho-undecaprenol (R05629, EC 2.7.8.13). Catalysed by phospho-N-acetylmuramoyl-pentapeptide-transferase: mraY.
MurAc(oyl-L-Ala-D-gamma-Glu-L-Lys-D-Ala-D-Ala)-diphospho-undecaprenol <=> Undecaprenyl-diphospho-N-acetylmuramoyl-(N-acetylglucosamine)-L-alanyl-gamma-D-glutamyl-L-lysyl-D-alanyl-D-alanine. MurAc(oyl-L-Ala-D-gamma-Glu-L-Lys-D-Ala-D-Ala)-diphospho-undecaprenol + UDP-N-acetyl-alpha-D-glucosamine <=> Undecaprenyl-diphospho-N-acetylmuramoyl-(N-acetylglucosamine)-L-alanyl-gamma-D-glutamyl-L-lysyl-D-alanyl-D-alanine + UDP (R05662, EC 2.4.1.227). Catalysed by UDP-N-acetylglucosamine--N-acetylmuramyl-(pentapeptide) pyrophosphoryl-undecaprenol N-acetylglucosamine transferase: murG.
Undecaprenyl-diphospho-N-acetylmuramoyl-(N-acetylglucosamine)-L-alanyl-gamma-D-glutamyl-L-lysyl-D-alanyl-D-alanine <=> Undecaprenyl-diphospho-N-acetylmuramoyl-(N-acetylglucosamine)-L-alanyl-D-isoglutaminyl-L-lysyl-D-alanyl-D-alanine. ATP + Undecaprenyl-diphospho-N-acetylmuramoyl-(N-acetylglucosamine)-L-alanyl-gamma-D-glutamyl-L-lysyl-D-alanyl-D-alanine + Ammonia <=> ADP + Orthophosphate + Undecaprenyl-diphospho-N-acetylmuramoyl-(N-acetylglucosamine)-L-alanyl-D-isoglutaminyl-L-lysyl-D-alanyl-D-alanine (R05030, EC 6.3.5.13). Catalysed by lipid II isoglutaminyl synthase (glutamine-hydrolysing): SAB1823c; lipid II isoglutaminyl synthase (glutamine-hydrolysing): SAB1824c.
Undecaprenyl-diphospho-N-acetylmuramoyl-(N-acetylglucosamine)-L-alanyl-D-isoglutaminyl-L-lysyl-D-alanyl-D-alanine <=> Undecaprenyl-diphospho-N-acetylmuramoyl-(N-acetylglucosamine)-L-alanyl-D-isoglutaminyl-L-lysyl-(glycyl)-D-alanyl-D-alanine. Glycyl-tRNA(Gly) + Undecaprenyl-diphospho-N-acetylmuramoyl-(N-acetylglucosamine)-L-alanyl-D-isoglutaminyl-L-lysyl-D-alanyl-D-alanine <=> tRNA(Gly) + Undecaprenyl-diphospho-N-acetylmuramoyl-(N-acetylglucosamine)-L-alanyl-D-isoglutaminyl-L-lysyl-(glycyl)-D-alanyl-D-alanine (R08776, EC 2.3.2.16). Catalysed by peptidoglycan pentaglycine glycine transferase (the first glycine): fmhB (SAB2134c).
Undecaprenyl-diphospho-N-acetylmuramoyl-(N-acetylglucosamine)-L-alanyl-D-isoglutaminyl-L-lysyl-(glycyl)-D-alanyl-D-alanine <=> Undecaprenyl-diphospho-N-acetylmuramoyl-(N-acetylglucosamine)-L-alanyl-D-isoglutaminyl-L-lysyl-(glycyl)3-D-alanyl-D-alanine. 2 Glycyl-tRNA(Gly) + Undecaprenyl-diphospho-N-acetylmuramoyl-(N-acetylglucosamine)-L-alanyl-D-isoglutaminyl-L-lysyl-(glycyl)-D-alanyl-D-alanine <=> 2 tRNA(Gly) + Undecaprenyl-diphospho-N-acetylmuramoyl-(N-acetylglucosamine)-L-alanyl-D-isoglutaminyl-L-lysyl-(glycyl)3-D-alanyl-D-alanine (R08777, EC 2.3.2.17). Catalysed by peptidoglycan pentaglycine glycine transferase (the second and third glycine): femA (SAB1229).
Undecaprenyl-diphospho-N-acetylmuramoyl-(N-acetylglucosamine)-L-alanyl-D-isoglutaminyl-L-lysyl-(glycyl)3-D-alanyl-D-alanine <=> Undecaprenyl-diphospho-N-acetylmuramoyl-(N-acetylglucosamine)-L-alanyl-D-isoglutaminyl-L-lysyl-(glycyl)5-D-alanyl-D-alanine. 2 Glycyl-tRNA(Gly) + Undecaprenyl-diphospho-N-acetylmuramoyl-(N-acetylglucosamine)-L-alanyl-D-isoglutaminyl-L-lysyl-(glycyl)3-D-alanyl-D-alanine <=> 2 tRNA(Gly) + Undecaprenyl-diphospho-N-acetylmuramoyl-(N-acetylglucosamine)-L-alanyl-D-isoglutaminyl-L-lysyl-(glycyl)5-D-alanyl-D-alanine (R08778, EC 2.3.2.18). Catalysed by peptidoglycan pentaglycine glycine transferase (the fourth and fifth glycine): femB (SAB1230).
XTP <=> Xanthosine 5'-phosphate. XTP + H2O <=> Xanthosine 5'-phosphate + Diphosphate (R02720, EC 3.6.1.66). Catalysed by XTP/dITP diphosphohydrolase: SAB1015.
Pantetheine <=> Pantetheine 4'-phosphate. ATP + Pantetheine <=> ADP + Pantetheine 4'-phosphate (R02971, EC 2.7.1.33). Catalysed by type II pantothenate kinase: SAB2014.
3-Mercaptolactate <=> Mercaptopyruvate. 3-Mercaptolactate + NAD+ <=> Mercaptopyruvate + NADH + H+ (R03104, EC 1.1.1.27). Catalysed by L-lactate dehydrogenase: SAB0180, ldh.
UDP-N-acetylmuramoyl-L-alanine <=> UDP-N-acetylmuramate. ATP + UDP-N-acetylmuramate + L-Alanine <=> ADP + Orthophosphate + UDP-N-acetylmuramoyl-L-alanine (R03193, EC 6.3.2.8). Catalysed by UDP-N-acetylmuramate--alanine ligase: murC (SAB1600c).
O-Acetyl-L-homoserine <=> L-Cystathionine. O-Acetyl-L-homoserine + L-Cysteine <=> L-Cystathionine + Acetate (R03217, EC 2.5.1.48). Catalysed by cystathionine gamma-synthase: SAB0309c.
4-Trimethylammoniobutanal <=> 4-Trimethylammoniobutanoate. 4-Trimethylammoniobutanal + NAD+ + H2O <=> 4-Trimethylammoniobutanoate + NADH + H+ (R03283, EC 1.2.1.3). Catalysed by aldehyde dehydrogenase (NAD+): aldA, SAB2006c.
2',3'-Cyclic AMP <=> 3'-AMP. 2',3'-Cyclic AMP + H2O <=> 3'-AMP (R03537, EC 3.1.4.16). Catalysed by 2',3'-cyclic-nucleotide 2'-phosphodiesterase / 3'-nucleotidase: cpdB (SAB0086); 2',3'-cyclic-nucleotide 2'-phosphodiesterase: SAB1150.
3'-AMP <=> Adenosine. 3'-AMP + H2O <=> Adenosine + Orthophosphate (R01562, EC 3.1.3.6). Catalysed by 2',3'-cyclic-nucleotide 2'-phosphodiesterase / 3'-nucleotidase: cpdB.
2',3'-Cyclic UMP <=> 3'-UMP. 2',3'-Cyclic UMP + H2O <=> 3'-UMP (R03538, EC 3.1.4.16). Catalysed by 2',3'-cyclic-nucleotide 2'-phosphodiesterase / 3'-nucleotidase: cpdB; 2',3'-cyclic-nucleotide 2'-phosphodiesterase: SAB1150.
3'-UMP <=> Uridine. 3'-UMP + H2O <=> Uridine + Orthophosphate (R01877, EC 3.1.3.6). Catalysed by 2',3'-cyclic-nucleotide 2'-phosphodiesterase / 3'-nucleotidase: cpdB.
Carbamate <=> Carbamoyl phosphate. ATP + Carbamate <=> ADP + Carbamoyl phosphate (R01395, EC 2.7.2.2, 6.3.5.5). Catalysed by carbamate kinase: SAB1034, arcC; carbamoyl-phosphate synthase large subunit: pyrAB; carbamoyl-phosphate synthase small subunit: pyrAA.
L-Selenocysteine <=> L-Alanine + Hydrogen selenide. L-Selenocysteine + Reduced acceptor <=> Hydrogen selenide + L-Alanine + Acceptor (R03599, EC 4.4.1.16). Catalysed by cysteine desulfurase / selenocysteine lyase: csdB (SAB0776).
Glutaminyl-tRNA <=> L-Glutamyl-tRNA(Gln). Glutaminyl-tRNA + L-Glutamate + Orthophosphate + ADP <=> L-Glutamyl-tRNA(Gln) + L-Glutamine + ATP + H2O (R03905, EC 6.3.5.7). Catalysed by aspartyl-tRNA(Asn)/glutamyl-tRNA(Gln) amidotransferase subunit A: gatA (SAB1833c); aspartyl-tRNA(Asn)/glutamyl-tRNA(Gln) amidotransferase subunit B: gatB (SAB1832c); aspartyl-tRNA(Asn)/glutamyl-tRNA(Gln) amidotransferase subunit C: gatC (SAB1834c).
L-Glutamyl-tRNA(Gln) <=> L-Glutamate. ATP + L-Glutamate + tRNA(Gln) <=> AMP + Diphosphate + L-Glutamyl-tRNA(Gln) (R03651, EC 6.1.1.24). Catalysed by nondiscriminating glutamyl-tRNA synthetase: gltX.
2',3'-Cyclic CMP <=> 3'-CMP. 2',3'-Cyclic CMP + H2O <=> 3'-CMP (R03929, EC 3.1.4.16). Catalysed by 2',3'-cyclic-nucleotide 2'-phosphodiesterase / 3'-nucleotidase: cpdB; 2',3'-cyclic-nucleotide 2'-phosphodiesterase: SAB1150.
3'-CMP <=> Cytidine. 3'-CMP + H2O <=> Cytidine + Orthophosphate (R02370, EC 3.1.3.6). Catalysed by 2',3'-cyclic-nucleotide 2'-phosphodiesterase / 3'-nucleotidase: cpdB.
O-1-Alk-1-enyl-2-acyl-sn-glycero-3-phosphoethanolamine <=> 1-Alkenyl-2-acylglycerol. O-1-Alk-1-enyl-2-acyl-sn-glycero-3-phosphoethanolamine + H2O <=> 1-Alkenyl-2-acylglycerol + Ethanolamine phosphate (R07381, EC 3.1.4.3). Catalysed by phospholipase C: SAB1874.
5-Hydroxyindoleacetaldehyde <=> 5-Hydroxyindoleacetate. 5-Hydroxyindoleacetaldehyde + NAD+ + H2O <=> 5-Hydroxyindoleacetate + H+ + NADH (R04903, EC 1.2.1.3). Catalysed by aldehyde dehydrogenase (NAD+): aldA, SAB2006c.
L-Selenocysteine <=> L-Selenocystathionine. O-Phosphorylhomoserine + L-Selenocysteine <=> L-Selenocystathionine + Orthophosphate (R04944, EC 2.5.1.48). Catalysed by cystathionine gamma-synthase: SAB0309c.
L-Selenocystathionine <=> Selenohomocysteine. L-Selenocystathionine + H2O <=> Selenohomocysteine + Ammonia + Pyruvate (R04941, EC 4.4.1.13). Catalysed by cysteine-S-conjugate beta-lyase: SAB0308c.
Selenohomocysteine <=> L-Selenomethionine. Selenohomocysteine + 5-Methyltetrahydropteroyltri-L-glutamate <=> L-Selenomethionine + Tetrahydropteroyltri-L-glutamate (R09365, EC 2.1.1.13, 2.1.1.14). Catalysed by 5-methyltetrahydropteroyltriglutamate--homocysteine methyltransferase: metE1; methionine synthase / methylenetetrahydrofolate reductase (NADH): metE2.
L-Selenomethionine <=> Selenomethionyl-tRNA(Met). ATP + L-Selenomethionine + tRNA(Met) <=> AMP + Diphosphate + Selenomethionyl-tRNA(Met) (R04773, EC 6.1.1.10). Catalysed by methionyl-tRNA synthetase: metG (SAB0439).
L-Selenocysteine <=> L-Selenocystathionine. O-Succinyl-L-homoserine + L-Selenocysteine <=> L-Selenocystathionine + Succinate (R04946, EC 2.5.1.48). Catalysed by cystathionine gamma-synthase: SAB0309c.
2',3'-Cyclic GMP <=> Guanosine 3'-phosphate. 2',3'-Cyclic GMP + H2O <=> Guanosine 3'-phosphate (R05135, EC 3.1.4.16). Catalysed by 2',3'-cyclic-nucleotide 2'-phosphodiesterase / 3'-nucleotidase: cpdB; 2',3'-cyclic-nucleotide 2'-phosphodiesterase: SAB1150.
Guanosine 3'-phosphate <=> Guanosine. Guanosine 3'-phosphate + H2O <=> Guanosine + Orthophosphate (R02148, EC 3.1.3.6). Catalysed by 2',3'-cyclic-nucleotide 2'-phosphodiesterase / 3'-nucleotidase: cpdB.
trans-3-Chloroacrylic acid <=> trans-3-Chloroallyl aldehyde. trans-3-Chloroallyl aldehyde + H2O <=> trans-3-Chloroacrylic acid + 2 H+ (R05237, EC 1.2.1.3). Catalysed by aldehyde dehydrogenase (NAD+): aldA, SAB2006c.
trans-3-Chloroallyl aldehyde <=> trans-3-Chloro-2-propene-1-ol. trans-3-Chloro-2-propene-1-ol + NAD+ <=> trans-3-Chloroallyl aldehyde + NADH + H+ (R05233, EC 1.1.1.1). Catalysed by acetaldehyde dehydrogenase / alcohol dehydrogenase: SAB0089; alcohol dehydrogenase, propanol-preferring: adhA.
cis-3-Chloroacrylic acid <=> cis-3-Chloroallyl aldehyde. cis-3-Chloroallyl aldehyde + H2O <=> cis-3-Chloroacrylic acid + 2 H+ (R05238, EC 1.2.1.3). Catalysed by aldehyde dehydrogenase (NAD+): aldA, SAB2006c.
cis-3-Chloroallyl aldehyde <=> cis-3-Chloro-2-propene-1-ol. cis-3-Chloro-2-propene-1-ol + NAD+ <=> cis-3-Chloroallyl aldehyde + NADH + H+ (R05234, EC 1.1.1.1). Catalysed by acetaldehyde dehydrogenase / alcohol dehydrogenase: SAB0089; alcohol dehydrogenase, propanol-preferring: adhA.
Chloroacetic acid <=> Chloroacetaldehyde. Chloroacetaldehyde + NAD+ + H2O <=> Chloroacetic acid + NADH + H+ (R05286, EC 1.2.1.3). Catalysed by aldehyde dehydrogenase (NAD+): aldA, SAB2006c.
4-Chlorocatechol <=> 5-Chloro-2-hydroxymuconic semialdehyde. 4-Chlorocatechol + Oxygen <=> 5-Chloro-2-hydroxymuconic semialdehyde (R05406, EC 1.13.11.2). Catalysed by catechol 2,3-dioxygenase: SAB1058, SAB2396.
L-Allothreonine <=> Glycine. L-Allothreonine <=> Glycine + Acetaldehyde (R06171, EC 4.1.2.48). Catalysed by threonine aldolase: SAB1178c.
(R)-Lipoate <=> Lipoyl-AMP. ATP + (R)-Lipoate <=> Diphosphate + Lipoyl-AMP (R07770, EC 6.3.1.20). Catalysed by lipoate---protein ligase: SAB0277, SAB0893c.
(S)-2-Aminobutanoate <=> 2-Oxobutanoate. (S)-2-Aminobutanoate + 2-Oxoglutarate <=> 2-Oxobutanoate + L-Glutamate (R10991, EC 2.6.1.42). Catalysed by branched-chain amino acid aminotransferase: SAB0505.
(R)-Lipoate <=> Enzyme N6-(lipoyl)lysine. ATP + (R)-Lipoate + [Lipoyl-carrier protein]-L-lysine <=> Protein N6-(lipoyl)lysine + AMP + Diphosphate (R11143, EC 6.3.1.20). Catalysed by lipoate---protein ligase: SAB0277, SAB0893c.
Acyl-[acyl-carrier protein] <=> Acyl phosphate. Acyl-[acyl-carrier protein] + Orthophosphate <=> Acyl phosphate + Acyl-carrier protein (R12240, EC 2.3.1.274). Catalysed by phosphate acyltransferase: SAB1093.
(R)-Lipoate <=> Lipoylprotein. ATP + (R)-Lipoate + Glycine cleavage system H <=> Lipoylprotein + AMP + Diphosphate (R12433, EC 6.3.1.20). Catalysed by lipoate---protein ligase: SAB0277, SAB0893c.
Dihydrolipoate <=> Dihydrolipoyl-AMP. ATP + Dihydrolipoate <=> Dihydrolipoyl-AMP + Diphosphate (R12434). Catalysed by lipoate---protein ligase: SAB0277, SAB0893c.
Acyl-[acyl-carrier protein] + Malonyl-[acyl-carrier protein] <=> 3-Oxoacyl-[acyl-carrier protein] + CO2 + Acyl-carrier protein (R02768, EC 2.3.1.179). Catalysed by 3-oxoacyl-[acyl-carrier-protein] synthase II: fabF.

## Other genes on the map
atpB (SAB1993c): ATP synthase A chain [K02108]
atpF (SAB1991c): ATP synthase B chain [K02109]
atpE (SAB1992c): ATP synthase C chain [K02110]
atpA (SAB1989c): ATP synthase alpha chain [K02111; EC 7.1.2.2, 7.2.2.1]
atpD (SAB1987c): ATP synthase beta chain [K02112; EC 7.1.2.2, 7.2.2.1]
atpH (SAB1990c): ATP synthase delta chain [K02113]
atpC (SAB1986c): ATP synthase epsilon chain [K02114]
atpG (SAB1988c): ATP synthase gamma chain [K02115]
SAB0519: glucosamine-6-phosphate deaminase [K02564; EC 3.5.99.6]
SAB0804c: probable NADH dehydrogenase [K03885; EC 1.6.5.9]
SAB0807: probable NADH dehydrogenase [K03885; EC 1.6.5.9]
SAB1806c: monofunctional glycosyltransferase [K04478; EC 2.4.99.28]
pbp2 (SAB1314): penicillin-binding protein 2 [K05366; EC 2.4.99.28, 3.4.16.4]
pbp4 (SAB0592c): penicillin binding protein 4 [K07258; EC 3.4.16.4]
SAB2433c: probable aminotransferase [K08969; EC 2.6.1.117]
SAB1588: penicillin-binding protein 1A [K12551; EC 2.4.99.28]
pbpA (SAB1045): penicillin-binding protein 1 [K12552; EC 3.4.-.-]
pbpF (SAB1424c): penicillin-binding protein [K12553; EC 3.4.-.-]
SAB0656c: probable membrane protein [K16937; EC 1.8.5.2]

## Modules complete in this genome
Valine/isoleucine biosynthesis, pyruvate => valine / 2-oxobutanoate => isoleucine (M00019)
Cysteine biosynthesis, serine => cysteine (M00021)
Shikimate pathway, phosphoenolpyruvate + erythrose-4P => chorismate (M00022)
Tryptophan biosynthesis, chorismate => tryptophan (M00023)
Riboflavin biosynthesis, plants and bacteria, GTP => riboflavin/FMN/FAD (M00125)
Tetrahydrofolate biosynthesis, GTP => THF (M00126)
C10-C20 isoprenoid biosynthesis, bacteria (M00364)
De novo purine biosynthesis, PRPP + glutamine => IMP (M00048)
Adenine ribonucleotide biosynthesis, IMP => ADP,ATP (M00049)
Guanine ribonucleotide biosynthesis, IMP => GDP,GTP (M00050)
Pyrimidine ribonucleotide biosynthesis, UMP => UDP/UTP,CDP/CTP (M00052)
Deoxyribonucleotide biosynthesis, ADP/GDP/CDP/UDP => dATP/dGTP/dCTP/dUTP (M00053)
beta-Oxidation, acyl-CoA synthesis (M00086)
C1-unit interconversion, prokaryotes (M00140)
Formaldehyde assimilation, ribulose monophosphate pathway (M00345)
Histidine degradation, histidine => N-formiminoglutamate => glutamate (M00045)
Citrate cycle, first carbon oxidation, oxaloacetate => 2-oxoglutarate (M00010)
Citrate cycle, second carbon oxidation, 2-oxoglutarate => oxaloacetate (M00011)
Glycolysis, core module involving three-carbon compounds (M00002)
Gluconeogenesis, oxaloacetate => fructose-6P (M00003)
Pentose phosphate pathway (Pentose phosphate cycle) (M00004)
PRPP biosynthesis, ribose-5P => PRPP (M00005)
Pentose phosphate pathway, oxidative phase, glucose-6P => ribulose-5P (M00006)
Glycolysis (Embden-Meyerhof pathway), glucose => pyruvate (M00001)
Menaquinone biosynthesis, chorismate (+ polyprenyl-PP) => menaquinol (M00116)
Pantothenate biosynthesis, valine/L-aspartate => pantothenate (M00119)
Pentose phosphate pathway, non-oxidative phase, fructose-6P => ribose-5P (M00007)
Citrate cycle (TCA cycle, Krebs cycle) (M00009)
Methionine biosynthesis, aspartate => homoserine => methionine (M00017)
Threonine biosynthesis, aspartate => homoserine => threonine (M00018)
Coenzyme A biosynthesis, pantothenate => CoA (M00120)
Biotin biosynthesis, pimeloyl-ACP/CoA => biotin (M00123)
UDP-Glc biosynthesis, Glc => UDP-Glc (M00549)
Betaine biosynthesis, choline => betaine (M00555)
Glycine cleavage system (M00621)
Cytochrome aa3-600 menaquinol oxidase (M00416)
Isoleucine biosynthesis, threonine => 2-oxobutanoate => isoleucine (M00570)
F-type ATPase, prokaryotes and chloroplasts (M00157)
Biotin biosynthesis, BioW pathway, pimelate => pimeloyl-CoA => biotin (M00577)
Phosphate acetyltransferase-acetate kinase pathway, acetyl-CoA => acetate (M00579)
Pentose phosphate pathway, archaea, fructose-6P => ribose-5P (M00580)
Leucine biosynthesis, 2-oxoisovalerate => 2-oxoisocaproate (M00432)
Fatty acid biosynthesis, initiation (M00082)
Fatty acid biosynthesis, elongation (M00083)
Pyruvate oxidation, pyruvate => acetyl-CoA (M00307)
Arginine biosynthesis, ornithine => arginine (M00844)
Staphyloferrin B biosynthesis, L-serine => staphyloferrin B (M00875)
Staphyloferrin A biosynthesis, L-ornithine => staphyloferrin A (M00876)
Lipoic acid biosynthesis, animals and bacteria, octanoyl-ACP => dihydrolipoyl-H => dihydrolipoyl-E2 (M00883)
Molybdenum cofactor biosynthesis, GTP => molybdenum cofactor (M00880)
UDP-L-FucNAc biosynthesis, UDP-GlcNAc => UDP-L-FucNAc (M00923)
Staphylopine biosynthesis, L-histidine => staphylopine (M00949)
Proline degradation, proline => glutamate (M00970)
Proline metabolism (M00972)
Heme biosynthesis, bacteria, glutamyl-tRNA => coproporphyrin III => heme (M00926)
UDP-GlcNAc biosynthesis, prokaryotes, Fru-6P => UDP-GlcNAc (M00909)
Pyridoxal phosphate biosynthesis, R5P + glyceraldehyde-3P + glutamine => pyridoxal-P (M00916)
UDP-MurNAc biosynthesis, Fru-6P => UDP-MurNAc (M00995)
PreQ1 biosynthesis, GTP => 7-Aminomethyl-7-deazaguanine (M00988)
UDP-ManNAcA biosynthesis, UDP-GlcNAc => UDP-ManNAcA (M01014)
Staphyloxanthin biosynthesis, bacteria, farnesyl-PP => staphyloxanthin (M01038)
